model_modified (SysBioChalmers/EnzymeConstrained_humanModels): Beta oxidation of branched-chain fatty acids (mitochondrial)
Organism: Homo sapiens
13 reactions and 9 genes.

1. Medium-Chain Acyl Coenzyme A Dehydrogenase, EC 1.3.8.7, 1.3.8.8
   4(R),8-dimethyl-nonanoyl-CoA + FAD => 4(R),8-dimethyl-trans-2-nonenoyl-CoA + FADH2  (mitochondria)
   Genes: ACADM
   Evidence: PMID 10407780, 9819701, 9469587

2. HMR_3523, EC 4.2.1.17
   4(R),8-dimethyl-trans-2-nonenoyl-CoA + H2O => 3(S)-hydroxy-4(R),8-dimethyl-nonanoyl-CoA  (mitochondria)
   Genes: HADHA and EHHADH and ECHS1
   Evidence: PMID 10407780, 9819701, 9469587

3. HMR_3524, EC 1.1.1.35, 1.1.1.211
   3(S)-hydroxy-4(R),8-dimethyl-nonanoyl-CoA + NAD+ => 3-oxo-4(R),8-dimethyl-nonanoyl-CoA + H+ + NADH  (mitochondria)
   Genes: HSD17B10 and HADHA and HADH
   Evidence: PMID 10407780, 9819701, 9469587

4. HMR_3525, EC 2.3.1.16, 1.1.1.211
   3-oxo-4(R),8-dimethyl-nonanoyl-CoA + CoA => 2(R),6-dimethyl-heptanoyl-CoA + acetyl-CoA  (mitochondria)
   Genes: HADHA and HADHB and ACAA2
   Evidence: PMID 10407780, 9819701, 9469587

5. HMR_3526, EC 5.1.99.4
   2(R),6-dimethyl-heptanoyl-CoA => 2(S),6-dimethyl-heptanoyl-CoA  (mitochondria)
   Genes: AMACR
   Evidence: PMID 10407780, 9819701, 9469587

6. HMR_3527, EC 1.3.8.7, 1.3.8.8
   2(S),6-dimethyl-heptanoyl-CoA + FAD => 2,6-dimethyl-trans-2-heptenoyl-CoA + FADH2  (mitochondria)
   Genes: ACADM
   Evidence: PMID 10407780, 9819701, 9469587

7. HMR_3528, EC 4.2.1.17
   2,6-dimethyl-trans-2-heptenoyl-CoA + H2O => 3(S)-hydroxy-2(S),6-dimethyl-heptanoyl-CoA  (mitochondria)
   Genes: HADHA and EHHADH and ECHS1
   Evidence: PMID 9469587, 10407780, 9819701

8. HMR_3529, EC 1.1.1.35, 1.1.1.211
   3(S)-hydroxy-2(S),6-dimethyl-heptanoyl-CoA + NAD+ => 3-oxo-(2S)-methylisocapryloyl-CoA + H+ + NADH  (mitochondria)
   Genes: HSD17B10 and HADHA and HADH
   Evidence: PMID 10407780, 9819701, 9469587

9. HMR_3530, EC 2.3.1.16, 1.1.1.211
   3-oxo-(2S)-methylisocapryloyl-CoA + CoA => 4-methyl-pentanoyl-CoA + propanoyl-CoA  (mitochondria)
   Genes: HADHA and HADHB and ACAA2
   Evidence: PMID 10407780, 9819701, 9469587

10. HMR_3531, EC 1.3.8.7, 1.3.8.8
   4-methyl-pentanoyl-CoA + FAD => 4-methyl-trans-2-pentenoyl-CoA + FADH2  (mitochondria)
   Genes: ACADM
   Evidence: PMID 9469587, 9819701, 10407780

11. HMR_3532, EC 4.2.1.17
   4-methyl-trans-2-pentenoyl-CoA + H2O => 3(S)-hydroxy-4-methyl-pentanoyl-CoA  (mitochondria)
   Genes: HADHA and EHHADH and ECHS1
   Evidence: PMID 10407780, 9819701, 9469587

12. HMR_3533, EC 1.1.1.35, 1.1.1.211
   3(S)-hydroxy-4-methyl-pentanoyl-CoA + NAD+ => 3-oxo-4-methyl-pentanoyl-CoA + H+ + NADH  (mitochondria)
   Genes: HSD17B10 and HADHA and HADH
   Evidence: PMID 10407780, 9819701, 9469587

13. HMR_3534, EC 2.3.1.16, 1.1.1.211
   3-oxo-4-methyl-pentanoyl-CoA + CoA => acetyl-CoA + isobutyryl-CoA  (mitochondria)
   Genes: HADHA and HADHB and ACAA2
   Evidence: PMID 10407780, 9819701, 9469587